One subsystem of Path2Models BMID000000141375, a genome-scale metabolic model of Yersinia pestis bv. Antiqua (strain Nepal516): 2 reactions and 4 genes.
The model assigns no subsystems; reactions are grouped by the KEGG pathway of their KEGG reaction, so a group may be only a fragment of its pathway. Arrows are two-way because the pipeline did not curate directions.

reaction | equation | compartment | EC | gene rule | PMID
R05506 | CoA + 3-oxo-3-phenylpropionyl-CoA <=> acetyl-CoA(4-) + benzoyl-CoA | intracellular | 2.3.1.-, 2.3.1.16 | YPN_0197 or YPN_2201 or YPN_0208 | -
R05440 | H(+) + NADH(2-) + ethylbenzene + dioxygen <=> cis-1,2-dihydro-3-ethylcatechol + NAD(+) | intracellular | 1.14.12.- | YPN_3125 | -

Genes: YPN_0197, YPN_2201, YPN_0208, YPN_3125

Subsystem: Ethylbenzene degradation